phospholipid remodeling (phosphatidylcholine, yeast) in an organism or community that the file does not name
Subsystem of Prokaryote_Universal (emmamglass/reconstructor), a genome-scale metabolic model of an organism or community that the file does not name. It holds 4 reactions.
The model file names no subsystems; reactions are grouped by the subsystem or pathway that their identifiers have in BiGG, VMH, KEGG or MetaCyc, so a group may be only a fragment of its pathway.

1. RXN-1641, EC 2.3.1.158
   Lecithin + 1,2-Diacylglycerol (E.coli) <=> 1-Acyl-sn-glycero-3-phosphocholines + Triacylglycerols  (cytosol)

2. RXN-1641, EC 2.3.1.158
   Lecithin + 1,2-Diacylglycerol (E.coli) <=> 1-Acyl-sn-glycero-3-phosphocholines + Triacylglycerols  (cytosol)

3. rxn46894_c
   Palmitoyl-CoA + 1-Palmitoylglycerophosphocholine <=> CoA + (2R)-2,3-bis(hexadecanoyloxy)propyl 2-(trimethylazaniumyl)ethyl phosphate  (cytosol)

4. Phospholipase A2
   H2O + (2R)-2,3-bis(hexadecanoyloxy)propyl 2-(trimethylazaniumyl)ethyl phosphate <=> H+ + Palmitate + 1-Palmitoylglycerophosphocholine  (cytosol)